iYL1228 strain model KP12781: Murein Recycling
Organism: Klebsiella pneumoniae strain KP12781
30 reactions and 26 genes.

1. N-Acetyl-D-glucosamine(anhydrous)N-Acetylmuramyl-tetrapeptide amidase
   N-Acetyl-D-glucosamine(anhydrous)N-Acetylmuramyl-tetrapeptide + H2O => L-alanine-D-glutamate-meso-2,6-diaminoheptanedioate-D-alanine + N-Acetyl-D-glucosamine(anhydrous)N-Acetylmuramic acid  (cytosol)
   Genes: ampD

2. Tetrapeptide L,D-carboxypeptidase
   L-alanine-D-glutamate-meso-2,6-diaminoheptanedioate-D-alanine + H2O => L-alanine-D-glutamate-meso-2,6-diaminoheptanedioate + D-Alanine  (cytosol)
   Genes: ldcA

3. L-alanyl-gamma-D-glutamyl-meso-diaminopimelate hydrolase
   L-alanine-D-glutamate-meso-2,6-diaminoheptanedioate + H2O => Meso-2,6-Diaminoheptanedioate + L-alanine-D-glutamate  (cytosol)
   Genes: ycjI

4. L-alanyl-gamma-glutamate epimerase, EC 5.1.1.20
   L-alanine-D-glutamate <=> L-alanine-L-glutamate  (cytosol)
   Genes: ycjG

5. L-alanyl-gamma-L-glutamate peptidase, EC 3.4.13.18
   L-alanine-L-glutamate + H2O => L-Alanine + L-Glutamate  (cytosol)
   Genes: pepD

6. UDP-N-acetylmuramate:L-alanyl-gamma-D-glutamyl-meso-diaminopimelate ligase
   L-alanine-D-glutamate-meso-2,6-diaminoheptanedioate + ATP C10H12N5O13P3 + UDP-N-acetylmuramate => ADP C10H12N5O10P2 + H+ + Phosphate + UDP-N-acetylmuramoyl-L-alanyl-D-gamma-glutamyl-meso-2,6-diaminopimelate  (cytosol)
   Genes: mpl

7. UDP-N-acetylmuramate:L-alanyl-gamma-D-glutamyl-meso-diaminopimelate-D-alanine ligase
   L-alanine-D-glutamate-meso-2,6-diaminoheptanedioate-D-alanine + ATP C10H12N5O13P3 + UDP-N-acetylmuramate => ADP C10H12N5O10P2 + H+ + Phosphate + UDP-N-acetylmuramoyl-L-alanyl-D-gamma-glutamyl-meso-2,6-diaminopimelate-D-alanine  (cytosol)
   Genes: mpl

8. UDP-N-acetylmuramoyl-L-alanyl-D-gamma-glutamyl-meso-2,6-diaminopimelate-D-alanine L,D-carboxypeptidase
   H2O + UDP-N-acetylmuramoyl-L-alanyl-D-gamma-glutamyl-meso-2,6-diaminopimelate-D-alanine => D-Alanine + UDP-N-acetylmuramoyl-L-alanyl-D-gamma-glutamyl-meso-2,6-diaminopimelate  (cytosol)
   Genes: ldcA

9. N-Acetyl-D-glucosamine(anhydrous)N-Acetylmuramyl beta -1,4-N-acetylglucosaminidase
   N-Acetyl-D-glucosamine(anhydrous)N-Acetylmuramic acid + H2O => N-Acetyl-D-glucosamine + 1,6-anhydrous-N-Acetylmuramate  (cytosol)
   Genes: nagZ

10. N-acetylglucosamine kinase, EC 2.7.1.59
   N-Acetyl-D-glucosamine + ATP C10H12N5O13P3 => N-Acetyl-D-glucosamine 6-phosphate + ADP C10H12N5O10P2 + H+  (cytosol)
   Genes: ycfX

11. 1,6-anhydrous-N-Acetylmuramate kinase
   1,6-anhydrous-N-Acetylmuramate + ATP C10H12N5O13P3 + H2O => N-acetylmuramate 6-phosphate + ADP C10H12N5O10P2 + H+  (cytosol)
   Genes: ydhH

12. N-Acetyl-D-glucosamine(anhydrous)N-Acetylmuramyl-tetrapeptide L,D-carboxypeptidase
   N-Acetyl-D-glucosamine(anhydrous)N-Acetylmuramyl-tetrapeptide + H2O => D-Alanine + N-Acetyl-D-glucosamine(anhydrous)N-Acetylmuramyl-tripeptide  (cytosol)
   Genes: ldcA

13. N-Acetyl-D-glucosamine(anhydrous)N-Acetylmuramyl-tripeptide amidase
   N-Acetyl-D-glucosamine(anhydrous)N-Acetylmuramyl-tripeptide + H2O => L-alanine-D-glutamate-meso-2,6-diaminoheptanedioate + N-Acetyl-D-glucosamine(anhydrous)N-Acetylmuramic acid  (cytosol)
   Genes: ampD

14. N-Acetyl-D-glucosamine(anhydrous)N-Acetylmuramyl-tripeptide beta -1,4-N-acetylglucosaminidase
   N-Acetyl-D-glucosamine(anhydrous)N-Acetylmuramyl-tripeptide + H2O => N-Acetyl-D-glucosamine + 1,6-anhydrous-N-Acetylmuramyl-tripeptide  (cytosol)
   Genes: nagZ

15. Anhydrous-N-Acetylmuramyl-tripeptide amidase
   1,6-anhydrous-N-Acetylmuramyl-tripeptide + H2O => L-alanine-D-glutamate-meso-2,6-diaminoheptanedioate + 1,6-anhydrous-N-Acetylmuramate  (cytosol)
   Genes: ampD

16. N-Acetyl-D-glucosamine(anhydrous)N-Acetylmuramyl-tetrapeptide beta -1,4-N-acetylglucosaminidase
   N-Acetyl-D-glucosamine(anhydrous)N-Acetylmuramyl-tetrapeptide + H2O => N-Acetyl-D-glucosamine + 1,6-anhydrous-N-Acetylmuramyl-tetrapeptide  (cytosol)
   Genes: nagZ

17. Anhydrous-N-Acetylmuramyl-tetrapeptide amidase
   1,6-anhydrous-N-Acetylmuramyl-tetrapeptide + H2O => L-alanine-D-glutamate-meso-2,6-diaminoheptanedioate-D-alanine + 1,6-anhydrous-N-Acetylmuramate  (cytosol)
   Genes: ampD

18. Anhydrous-N-Acetylmuramyl-tetrapeptide L,D-carboxypeptidase
   1,6-anhydrous-N-Acetylmuramyl-tetrapeptide + H2O => D-Alanine + 1,6-anhydrous-N-Acetylmuramyl-tripeptide  (cytosol)
   Genes: ldcA

19. Murein D,D-endopeptidase (murein3px4p) (periplasm)
   H2O + Two disacharide linked murein units, tripeptide crosslinked tetrapeptide (A2pm->D-ala) (middle of chain) => Two linked disacharide tetrapeptide and tripeptide murein units (uncrosslinked, middle of chain)  (periplasm)
   Genes: mepA or dacB or pbpG

20. Murein lytic transglycosylase (murein4p3p) (periplasm)
   Two linked disacharide tetrapeptide and tripeptide murein units (uncrosslinked, middle of chain) => N-Acetyl-D-glucosamine(anhydrous)N-Acetylmuramyl-tripeptide + N-Acetyl-D-glucosamine(anhydrous)N-Acetylmuramyl-tetrapeptide  (periplasm)
   Genes: slt or mltE or mltC or mltB or mltA

21. N-Acetyl-D-glucosamine(anhydrous)N-Acetylmuramyl-tripeptide amidase (periplasm)
   N-Acetyl-D-glucosamine(anhydrous)N-Acetylmuramyl-tripeptide + H2O => L-alanine-D-glutamate-meso-2,6-diaminoheptanedioate + N-Acetyl-D-glucosamine(anhydrous)N-Acetylmuramic acid  (periplasm)
   Genes: amiC or amiB or amiA

22. Tripeptide (LalaDgluMdap) transport via ABC system (periplasm)
   L-alanine-D-glutamate-meso-2,6-diaminoheptanedioate [periplasm] + ATP C10H12N5O13P3 [cytosol] + H2O [cytosol] => L-alanine-D-glutamate-meso-2,6-diaminoheptanedioate [cytosol] + ADP C10H12N5O10P2 [cytosol] + H+ [cytosol] + Phosphate [cytosol]
   Genes: oppD and oppF and mppA and oppC and oppB

23. N-Acetyl-D-glucosamine(anhydrous)N-Acetylmuramyl-tetrapeptide amidase (periplasm)
   N-Acetyl-D-glucosamine(anhydrous)N-Acetylmuramyl-tetrapeptide + H2O => L-alanine-D-glutamate-meso-2,6-diaminoheptanedioate-D-alanine + N-Acetyl-D-glucosamine(anhydrous)N-Acetylmuramic acid  (periplasm)
   Genes: amiA or amiC or amiB

24. Tetrapeptide (LalaDgluMdapDala) transport via ABC system (periplasm)
   L-alanine-D-glutamate-meso-2,6-diaminoheptanedioate-D-alanine [periplasm] + ATP C10H12N5O13P3 [cytosol] + H2O [cytosol] => L-alanine-D-glutamate-meso-2,6-diaminoheptanedioate-D-alanine [cytosol] + ADP C10H12N5O10P2 [cytosol] + H+ [cytosol] + Phosphate [cytosol]
   Genes: oppD and oppA and oppF and oppC and oppB

25. Murein D,D-endopeptidase (murein5px4p) (periplasm)
   H2O + Two disacharide linked murein units, pentapeptide crosslinked tetrapeptide (A2pm->D-ala) (middle of chain) => Two linked disacharide pentapeptide and tetrapeptide murein units (uncrosslinked, middle of chain)  (periplasm)
   Genes: pbpG or mepA or dacB

26. Murein D,D-endopeptidase (murein4px4px4p) (periplasm)
   H2O + Three disacharide linked murein units (tetrapeptide crosslinked tetrapeptide (A2pm->D-ala) & tetrapeptide corsslinked tetrapeptide (A2pm->D-ala)) (middle of chain) => Three disacharide linked murein units (tetrapeptide crosslinked tetrapeptide (A2pm->D-ala), one uncrosslinked tetrapaptide) (middle of chain)  (periplasm)
   Genes: pbpG or dacB or mepA

27. Murein lytic transglycosylase (murein4px4p4p) (periplasm)
   Three disacharide linked murein units (tetrapeptide crosslinked tetrapeptide (A2pm->D-ala), one uncrosslinked tetrapaptide) (middle of chain) => N-Acetyl-D-glucosamine(anhydrous)N-Acetylmuramyl-tetrapeptide + Two disacharide linked murein units, tetrapeptide corsslinked tetrapeptide (A2pm->D-ala) (middle of chain)  (periplasm)
   Genes: mltB or mltC or mltE or slt or mltA

28. Murein D,D-endopeptidase (murein4px4p) (periplasm)
   H2O + Two disacharide linked murein units, tetrapeptide corsslinked tetrapeptide (A2pm->D-ala) (middle of chain) => Two linked disacharide tetrapeptide murein units (uncrosslinked, middle of chain)  (periplasm)
   Genes: dacB or mepA or pbpG

29. Murein lytic transglycosylase (murein4p4p) (periplasm)
   Two linked disacharide tetrapeptide murein units (uncrosslinked, middle of chain) => 2 N-Acetyl-D-glucosamine(anhydrous)N-Acetylmuramyl-tetrapeptide  (periplasm)
   Genes: slt or mltE or mltC or mltA or mltB

30. Murein lytic transglycosylase (murein3p3p) (periplasm)
   Two linked disacharide tripeptide murein units (uncrosslinked, middle of chain) => 2 N-Acetyl-D-glucosamine(anhydrous)N-Acetylmuramyl-tripeptide  (periplasm)
   Genes: mltE or mltA or mltC or mltB or slt